beta-Lactam resistance - Mycobacterium tuberculosis BT1
KEGG pathway mtut01501
Organism: Mycobacterium tuberculosis BT1 (Prokaryotes > Bacteria > Actinomycetota > Mycobacterium)
Projected from a reference pathway through KEGG orthologs, so not all of it need apply to this organism.
Class: Human Diseases > Drug resistance: antimicrobial

The beta-lactam antibiotics are the most widely used group of antibiotics, which exert their effect by interfering with the structural crosslinking of peptidoglycans in bacterial cell walls. Over the past decades, a rapid increase in the number of beta-lactam-resistant clinical isolates is observed. Bacterial resistance to beta-lactam antibiotics can be achieved by any of the following strategies: producing inactivating enzymes called beta-lactamases, altering the beta-lactam targets of penicillin-binding proteins (PBPs), reducing transport of beta-lactams into the periplasmic space via changes in porins, and using the mechanisms for exclusion of beta-lactams by way of efflux pumps. Resistance may result from intrinsic properties of organisms, through gene mutations, and through plasmid- and transposon-specified genes.

Interactions and regulation (reference wiring, genes placed by orthology)
* Key: -> activation, -| inhibition, => induced expression, =| repressed expression, --- binding, -+- dissociation, ..> indirect effect, -/- lost interaction, ... state change.
* blaC -| beta-Lactam antibiotics
* beta-Lactam antibiotics -| pbpB
* beta-Lactam antibiotics -> dppA group (dppA, dppB, dppC, dppD) (indirect effect)
* beta-Lactam antibiotics -> HKBT1_1934 [blaR1]
* HKBT1_1934 [blaR1] -| HKBT1_1935 [blaI]
* HKBT1_1935 [blaI] =| blaC
* dppA group -> lpqI (indirect effect)
* lpqI -| HKBT1_1935 [blaI] (indirect effect)

Genes
* lpqI (HKBT1_0254): lipoprotein [K01207; EC 3.2.1.52]
* dppA (HKBT1_3869): peptide ABC transporter permease protein [K15580]
* dppB (HKBT1_3868): peptide ABC transporter permease protein [K15581]
* dppC (HKBT1_3867): putative dipeptide-transport integral membrane protein ABC transporter [K15582]
* dppD (HKBT1_3866): peptide ABC transporter ATP-binding protein [K10823, K15583]
* HKBT1_1934: hypothetical protein [K02172]
* HKBT1_1935: putative transcriptional regulatory protein [K02171]
* blaC (HKBT1_2183): beta-lactamase [K17836; EC 3.5.2.6]
* pbpB (HKBT1_2283): penicillin-binding membrane protein PbpB [K03587; EC 3.4.16.4]

Modules complete in this genome
* beta-Lactam resistance, Bla system (M00627)
